One subsystem of AGORA2 Shigella flexneri K 272, a genome-scale metabolic model of Shigella flexneri K 272, version 2.01: 127 reactions and 8 genes.

- 10-methyl-trans-undec-2-enoyl-ACP + H+ + NADH -> 10-methyl-undecanoyl-ACP + NAD+ in the cytosol. 10-methyl-trans-undec-2-enoyl-ACPNAD+ oxidoreductase (A-specific) (EC 1.3.1.9), encoded by SFK272_RS09205.
- 10-methyl-undecanoyl-ACP + H+ + Malonyl-[acyl-carrier protein] -> 12-methyl-3-oxo-tridecanoyl-ACP + acyl carrier protein + CO2 in the cytosol. 10-methyl-undecanoyl-ACPmalonyl-[acyl-carrier-protein] C-acyltransferase (decarboxylating) (EC 2.3.1.41), encoded by SFK272_RS07815 and SFK272_RS07835.
- 12-methyl-3-oxo-tridecanoyl-ACP + H+ + NADPH <-> 12-methyl-3-hydroxy-tridecanoyl-ACP + NADP+ in the cytosol. 12-methyl-3-oxo-tridecanoyl-ACPNADP+ oxidoreductase (EC 1.1.1.100), encoded by SFK272_RS00675 or SFK272_RS07825.
- acyl carrier protein + CO2 + H2O + Myristoyl-ACP (n-C14:0ACP) + 2 NADP+ -> Dodecanoyl-ACP (n-C12:0ACP) + 3 H+ + Malonyl-[acyl-carrier protein] + 2 NADPH in the cytosol. Fatty-acyl-ACP synthase (n-C14:0ACP), reversed, no gene assigned.
- Dodecanoyl-ACP (n-C12:0ACP) + H+ + Malonyl-[acyl-carrier protein] -> 3-Oxotetradecanoyl-[acyl-carrier protein] + acyl carrier protein + CO2 in the cytosol. 3-oxoacyl-[acyl-carrier-protein] synthase (n-C14:0) (EC 2.3.1.41), encoded by (SFK272_RS07815 and SFK272_RS07835) or SFK272_RS15055.
- 3-Oxotetradecanoyl-[acyl-carrier protein] + H+ + NADPH <-> (R)-3-Hydroxytetradecanoyl-[acyl-carrier protein] + NADP+ in the cytosol. 3-oxoacyl-[acyl-carrier-protein] reductase (n-C14:0) (EC 1.1.1.100), encoded by SFK272_RS07825 or SFK272_RS00675.
- (R)-3-Hydroxytetradecanoyl-[acyl-carrier protein] -> H2O + trans-Tetradec-2-enoyl-[acyl-carrier protein] in the cytosol. 3-hydroxyacyl-[acyl-carrier-protein] dehydratase (n-C14:0) (EC 4.2.1.59), no gene assigned.
- H+ + NADH + trans-Tetradec-2-enoyl-[acyl-carrier protein] -> Myristoyl-ACP (n-C14:0ACP) + NAD+ in the cytosol. enoyl-[acyl-carrier-protein] reductase (NADH) (n-C14:0) (EC 1.3.1.9), encoded by SFK272_RS09205.
- H+ + Malonyl-[acyl-carrier protein] + Myristoyl-ACP (n-C14:0ACP) -> 3-Oxohexadecanoyl-[acyl-carrier protein] + acyl carrier protein + CO2 in the cytosol. 3-oxoacyl-[acyl-carrier-protein] synthase (n-C16:0) (EC 2.3.1.41), encoded by (SFK272_RS07815 and SFK272_RS07835) or SFK272_RS15055.
- 3-Oxohexadecanoyl-[acyl-carrier protein] + H+ + NADPH <-> R-3-hydroxypalmitoyl-[acyl-carrier protein] + NADP+ in the cytosol. 3-oxoacyl-[acyl-carrier-protein] reductase (n-C16:0) (EC 1.1.1.100), encoded by SFK272_RS00675 or SFK272_RS07825.
- R-3-hydroxypalmitoyl-[acyl-carrier protein] -> H2O + trans-Hexadec-2-enoyl-[acyl-carrier protein] in the cytosol. 3-hydroxyacyl-[acyl-carrier-protein] dehydratase (n-C16:0) (EC 4.2.1.59), no gene assigned.
- H+ + NADH + trans-Hexadec-2-enoyl-[acyl-carrier protein] -> NAD+ + Palmitoyl-ACP (n-C16:0ACP) in the cytosol. enoyl-[acyl-carrier-protein] reductase (NADH) (n-C16:0) (EC 1.3.1.9), encoded by SFK272_RS09205.
- H+ + Malonyl-[acyl-carrier protein] + Palmitoyl-ACP (n-C16:0ACP) -> 3-Oxooctadecanoyl-[acyl-carrier protein] + acyl carrier protein + CO2 in the cytosol. 3-oxoacyl-[acyl-carrier-protein] synthase (n-C18:0) (EC 2.3.1.41), encoded by SFK272_RS07815 and SFK272_RS07835.
- 3-Oxooctadecanoyl-[acyl-carrier protein] + H+ + NADPH <-> (R)-3-Hydroxyoctadecanoyl-[acyl-carrier protein] + NADP+ in the cytosol. 3-oxoacyl-[acyl-carrier-protein] reductase (n-C18:0) (EC 1.1.1.100), encoded by SFK272_RS07825 or SFK272_RS00675.
- (R)-3-Hydroxyoctadecanoyl-[acyl-carrier protein] -> H2O + trans-octadec-2-enoyl-[acyl-carrier protein] in the cytosol. 3-hydroxyacyl-[acyl-carrier-protein] dehydratase (n-C18:0) (EC 4.2.1.59), no gene assigned.
- H+ + NADH + trans-octadec-2-enoyl-[acyl-carrier protein] -> NAD+ + Octadecanoyl-ACP (n-C18:0ACP) in the cytosol. enoyl-[acyl-carrier-protein] reductase (NADH) (n-C18:0) (EC 1.3.1.9), encoded by SFK272_RS09205.
- H+ + Malonyl-[acyl-carrier protein] + Octanoyl-ACP (n-C8:0ACP) -> 3-Oxodecanoyl-[acyl-carrier protein] + acyl carrier protein + CO2 in the cytosol. 3-oxoacyl-[acyl-carrier-protein] synthase (n-C10:0) (EC 2.3.1.41), encoded by (SFK272_RS07835 and SFK272_RS07815) or SFK272_RS15055.
- 3-Oxodecanoyl-[acyl-carrier protein] + H+ + NADPH <-> (R)-3-Hydroxydecanoyl-[acyl-carrier protein] + NADP+ in the cytosol. 3-oxoacyl-[acyl-carrier-protein] reductase (n-C10:0) (EC 1.1.1.100), encoded by SFK272_RS07825 or SFK272_RS00675.
- (R)-3-Hydroxydecanoyl-[acyl-carrier protein] -> H2O + trans-Dec-2-enoyl-[acyl-carrier protein] in the cytosol. 3-hydroxyacyl-[acyl-carrier-protein] dehydratase (n-C10:0) (EC 4.2.1.59), no gene assigned.
- H+ + NADH + trans-Dec-2-enoyl-[acyl-carrier protein] -> Decanoyl-ACP (n-C10:0ACP) + NAD+ in the cytosol. enoyl-[acyl-carrier-protein] reductase (NADH) (n-C10:0) (EC 1.3.1.9), encoded by SFK272_RS09205.
- Decanoyl-ACP (n-C10:0ACP) + H+ + Malonyl-[acyl-carrier protein] -> 3-Oxododecanoyl-[acyl-carrier protein] + acyl carrier protein + CO2 in the cytosol. 3-oxoacyl-[acyl-carrier-protein] synthase (n-C12:0) (EC 2.3.1.41), encoded by (SFK272_RS07815 and SFK272_RS07835) or SFK272_RS15055.
- 3-Oxododecanoyl-[acyl-carrier protein] + H+ + NADPH <-> (R)-3-Hydroxydodecanoyl-[acyl-carrier protein] + NADP+ in the cytosol. 3-oxoacyl-[acyl-carrier-protein] reductase (n-C12:0) (EC 1.1.1.100), encoded by SFK272_RS00675 or SFK272_RS07825.
- (R)-3-Hydroxydodecanoyl-[acyl-carrier protein] -> H2O + trans-Dodec-2-enoyl-[acyl-carrier protein] in the cytosol. 3-hydroxyacyl-[acyl-carrier-protein] dehydratase (n-C12:0) (EC 4.2.1.59), no gene assigned.
- H+ + NADH + trans-Dodec-2-enoyl-[acyl-carrier protein] -> Dodecanoyl-ACP (n-C12:0ACP) + NAD+ in the cytosol. enoyl-[acyl-carrier-protein] reductase (NADH) (n-C12:0) (EC 1.3.1.9), encoded by SFK272_RS09205.
- 10-methyl-dodecanoyl-ACP + H+ + Malonyl-[acyl-carrier protein] -> 12-methyl-3-oxo-tetra-decanoyl-ACP + acyl carrier protein + CO2 in the cytosol. 10-methyl-dodecanoyl-ACPmalonyl-[acyl-carrier-protein] C-acyltransferase (decarboxylating) (EC 2.3.1.41), encoded by SFK272_RS07815 and SFK272_RS07835.
- 12-methyl-3-oxo-tetra-decanoyl-ACP + H+ + NADPH <-> 12-methyl-3-hydroxy-tetra-decanoyl-ACP + NADP+ in the cytosol. 12-methyl-3-oxo-tetra-decanoyl-ACPNADP+ oxidoreductase (EC 1.1.1.100), encoded by SFK272_RS07825 or SFK272_RS00675.
- 12-methyl-3-hydroxy-tetra-decanoyl-ACP -> 12-methyl-trans-tetra-dec-2-enoyl-ACP + H2O in the cytosol. 12-methyl-3-hydroxy-tetra-decanoyl-ACP hydro-lyase (EC 4.2.1.59), no gene assigned.
- 12-methyl-trans-tetra-dec-2-enoyl-ACP + H+ + NADH -> 12-methyl-tetra-decanoyl-ACP + NAD+ in the cytosol. 12-methyl-trans-tetra-dec-2-enoyl-ACPNAD+ oxidoreductase (A-specific) (EC 1.3.1.9), encoded by SFK272_RS09205.
- 12-methyl-tetra-decanoyl-ACP + H+ + Malonyl-[acyl-carrier protein] -> 14-methyl-3-oxo-hexa-decanoyl-ACP + acyl carrier protein + CO2 in the cytosol. 12-methyl-tetra-decanoyl-ACPmalonyl-[acyl-carrier-protein] C-acyltransferase (decarboxylating) (EC 2.3.1.41), encoded by SFK272_RS07815 and SFK272_RS07835.
- 14-methyl-3-oxo-hexa-decanoyl-ACP + H+ + NADPH <-> 14-methyl-3-hydroxy-hexa-decanoyl-ACP + NADP+ in the cytosol. 14-methyl-3-oxo-hexa-decanoyl-ACPNADP+ oxidoreductase (EC 1.1.1.100), encoded by SFK272_RS00675 or SFK272_RS07825.
- 14-methyl-3-hydroxy-hexa-decanoyl-ACP -> 14-methyl-trans-hexa-dec-2-enoyl-ACP + H2O in the cytosol. 14-methyl-3-hydroxy-hexa-decanoyl-ACP hydro-lyase (EC 4.2.1.59), no gene assigned.
- 14-methyl-trans-hexa-dec-2-enoyl-ACP + H+ + NADH -> 14-methyl-hexa-decanoyl-ACP + NAD+ in the cytosol. 14-methyl-trans-hexa-dec-2-enoyl-ACPNAD+ oxidoreductase (A-specific) (EC 1.3.1.9), encoded by SFK272_RS09205.
- 11-methyl-dodecanoyl-ACP + H+ + Malonyl-[acyl-carrier protein] -> 13-methyl-3-oxo-tetra-decanoyl-ACP + acyl carrier protein + CO2 in the cytosol. 11-methyl-dodecanoyl-ACPmalonyl-[acyl-carrier-protein] C-acyltransferase (decarboxylating) (EC 2.3.1.41), encoded by SFK272_RS07835 and SFK272_RS07815.
- 13-methyl-3-oxo-tetra-decanoyl-ACP + H+ + NADPH <-> 13-methyl-3-hydroxy-tetra-decanoyl-ACP + NADP+ in the cytosol. 13-methyl-3-oxo-tetra-decanoyl-ACPNADP+ oxidoreductase (EC 1.1.1.100), encoded by SFK272_RS07825 or SFK272_RS00675.
- 13-methyl-3-hydroxy-tetra-decanoyl-ACP -> 13-methyl-trans-tetra-dec-2-enoyl-ACP + H2O in the cytosol. 13-methyl-3-hydroxy-tetra-decanoyl-ACP hydro-lyase (EC 4.2.1.59), no gene assigned.
- 13-methyl-trans-tetra-dec-2-enoyl-ACP + H+ + NADH -> 13-methyl-tetra-decanoyl-ACP + NAD+ in the cytosol. 13-methyl-trans-tetra-dec-2-enoyl-ACPNAD+ oxidoreductase (A-specific) (EC 1.3.1.9), encoded by SFK272_RS09205.
- 13-methyl-tetra-decanoyl-ACP + H+ + Malonyl-[acyl-carrier protein] -> 15-methyl-3-oxo-hexa-decanoyl-ACP + acyl carrier protein + CO2 in the cytosol. 13-methyl-tetra-decanoyl-ACPmalonyl-[acyl-carrier-protein] C-acyltransferase (decarboxylating) (EC 2.3.1.41), encoded by SFK272_RS07815 and SFK272_RS07835.
- 15-methyl-3-oxo-hexa-decanoyl-ACP + H+ + NADPH <-> 15-methyl-3-hydroxy-hexa-decanoyl-ACP + NADP+ in the cytosol. 15-methyl-3-oxo-hexa-decanoyl-ACPNADP+ oxidoreductase (EC 1.1.1.100), encoded by SFK272_RS00675 or SFK272_RS07825.
- 15-methyl-3-hydroxy-hexa-decanoyl-ACP -> 15-methyl-trans-hexa-dec-2-enoyl-ACP + H2O in the cytosol. 15-methyl-3-hydroxy-hexa-decanoyl-ACP hydro-lyase (EC 4.2.1.59), no gene assigned.
- 15-methyl-trans-hexa-dec-2-enoyl-ACP + H+ + NADH -> 15-methyl-hexa-decanoyl-ACP + NAD+ in the cytosol. 15-methyl-trans-hexa-dec-2-enoyl-ACPNAD+ oxidoreductase (A-specific) (EC 1.3.1.9), encoded by SFK272_RS09205.
- 12-methyl-tridecanoyl-ACP + H+ + Malonyl-[acyl-carrier protein] -> 14-methyl-3-oxo-pentadecanoyl-ACP + acyl carrier protein + CO2 in the cytosol. 12-methyl-tridecanoyl-ACPmalonyl-[acyl-carrier-protein] C-acyltransferase (decarboxylating) (EC 2.3.1.41), encoded by SFK272_RS07835 and SFK272_RS07815.
- 14-methyl-3-oxo-pentadecanoyl-ACP + H+ + NADPH <-> 14-methyl-3-hydroxy-pentadecanoyl-ACP + NADP+ in the cytosol. 14-methyl-3-oxo-pentadecanoyl-ACPNADP+ oxidoreductase (EC 1.1.1.100), encoded by SFK272_RS00675 or SFK272_RS07825.
- 2-methylpropionyl-ACP,isobutyryl-ACP + H+ + Malonyl-[acyl-carrier protein] -> 4-methyl-3-oxo-pentanoyl-ACP + acyl carrier protein + CO2 in the cytosol. 2-methylpropionyl-ACPmalonyl-[acyl-carrier-protein] C-acyltransferase (decarboxylating) (EC 2.3.1.41), encoded by SFK272_RS07835 and SFK272_RS07815.
- 4-methyl-3-oxo-pentanoyl-ACP + H+ + NADPH <-> 4-methyl-3-hydroxy-pentanoyl-ACP + NADP+ in the cytosol. 4-methyl-3-oxo-pentanoyl-ACPNADP+ oxidoreductase (EC 1.1.1.100), encoded by SFK272_RS07825 or SFK272_RS00675.
- 3-methylbutanoyl-ACP,isovaleryl-ACP + H+ + Malonyl-[acyl-carrier protein] -> 5-methyl-3-oxo-hexanoyl-ACP + acyl carrier protein + CO2 in the cytosol. 3-methylbutanoyl-ACPmalonyl-[acyl-carrier-protein] C-acyltransferase (decarboxylating) (EC 2.3.1.41), encoded by SFK272_RS07815 and SFK272_RS07835.
- 5-methyl-3-oxo-hexanoyl-ACP + H+ + NADPH <-> 5-methyl-3-hydroxy-hexanoyl-ACP + NADP+ in the cytosol. 5-methyl-3-oxo-hexanoyl-ACPNADP+ oxidoreductase (EC 1.1.1.100), encoded by SFK272_RS07825 or SFK272_RS00675.
- 5-methyl-3-hydroxy-hexanoyl-ACP -> 5-methyl-trans-hex-2-enoyl-ACP + H2O in the cytosol. 5-methyl-3-hydroxy-hexanoyl-ACP hydro-lyase (EC 4.2.1.59), no gene assigned.
- 5-methyl-trans-hex-2-enoyl-ACP + H+ + NADH -> 5-methyl-hexanoyl-ACP + NAD+ in the cytosol. 5-methyl-trans-hex-2-enoyl-ACPNAD+ oxidoreductase (A-specific) (EC 1.3.1.9), encoded by SFK272_RS09205.
- 5-methyl-hexanoyl-ACP + H+ + Malonyl-[acyl-carrier protein] -> 7-methyl-3-oxo-octanoyl-ACP + acyl carrier protein + CO2 in the cytosol. 5-methyl-hexanoyl-ACPmalonyl-[acyl-carrier-protein] C-acyltransferase (decarboxylating) (EC 2.3.1.41), encoded by SFK272_RS07815 and SFK272_RS07835.
- 7-methyl-3-oxo-octanoyl-ACP + H+ + NADPH <-> 7-methyl-3-hydroxy-octanoyl-ACP + NADP+ in the cytosol. 7-methyl-3-oxo-octanoyl-ACPNADP+ oxidoreductase (EC 1.1.1.100), encoded by SFK272_RS00675 or SFK272_RS07825.
- 7-methyl-3-hydroxy-octanoyl-ACP -> 7-methyl-trans-oct-2-enoyl-ACP + H2O in the cytosol. 7-methyl-3-hydroxy-octanoyl-ACP hydro-lyase (EC 4.2.1.59), no gene assigned.
- 7-methyl-trans-oct-2-enoyl-ACP + H+ + NADH -> 7-methyl-octanoyl-ACP + NAD+ in the cytosol. 7-methyl-trans-oct-2-enoyl-ACPNAD+ oxidoreductase (A-specific) (EC 1.3.1.9), encoded by SFK272_RS09205.
- 7-methyl-octanoyl-ACP + H+ + Malonyl-[acyl-carrier protein] -> 9-methyl-3-oxo-decanoyl-ACP + acyl carrier protein + CO2 in the cytosol. 7-methyl-octanoyl-ACPmalonyl-[acyl-carrier-protein] C-acyltransferase (decarboxylating) (EC 2.3.1.41), encoded by SFK272_RS07835 and SFK272_RS07815.
- 9-methyl-3-oxo-decanoyl-ACP + H+ + NADPH <-> 9-methyl-3-hydroxy-decanoyl-ACP + NADP+ in the cytosol. 9-methyl-3-oxo-decanoyl-ACPNADP+ oxidoreductase (EC 1.1.1.100), encoded by SFK272_RS07825 or SFK272_RS00675.
- 9-methyl-3-hydroxy-decanoyl-ACP -> 9-methyl-trans-dec-2-enoyl-ACP + H2O in the cytosol. 9-methyl-3-hydroxy-decanoyl-ACP hydro-lyase (EC 4.2.1.59), no gene assigned.
- 9-methyl-trans-dec-2-enoyl-ACP + H+ + NADH -> 9-methyl-decanoyl-ACP + NAD+ in the cytosol. 9-methyl-trans-dec-2-enoyl-ACPNAD+ oxidoreductase (A-specific) (EC 1.3.1.9), encoded by SFK272_RS09205.
- 9-methyl-decanoyl-ACP + H+ + Malonyl-[acyl-carrier protein] -> 11-methyl-3-oxo-dodecanoyl-ACP + acyl carrier protein + CO2 in the cytosol. 9-methyl-decanoyl-ACPmalonyl-[acyl-carrier-protein] C-acyltransferase (decarboxylating) (EC 2.3.1.41), encoded by SFK272_RS07835 and SFK272_RS07815.
- 11-methyl-3-oxo-dodecanoyl-ACP + H+ + NADPH <-> 11-methyl-3-hydroxy-dodecanoyl-ACP + NADP+ in the cytosol. 11-methyl-3-oxo-dodecanoyl-ACPNADP+ oxidoreductase (EC 1.1.1.100), encoded by SFK272_RS07825 or SFK272_RS00675.
- 11-methyl-3-hydroxy-dodecanoyl-ACP -> 11-methyl-trans-dodec-2-enoyl-ACP + H2O in the cytosol. 11-methyl-3-hydroxy-dodecanoyl-ACP hydro-lyase (EC 4.2.1.59), no gene assigned.
- 11-methyl-trans-dodec-2-enoyl-ACP + H+ + NADH -> 11-methyl-dodecanoyl-ACP + NAD+ in the cytosol. 11-methyl-trans-dodec-2-enoyl-ACPNAD+ oxidoreductase (A-specific) (EC 1.3.1.9), encoded by SFK272_RS09205.
- 2-methylbutanoyl-ACP,2-methylbutyryl-ACP + H+ + Malonyl-[acyl-carrier protein] -> 4-methyl-3-oxo-hexanoyl-ACP + acyl carrier protein + CO2 in the cytosol. 4-methyl-3-oxo-hexanoyl-ACPmalonyl-[acyl-carrier-protein] C-acyltransferase (decarboxylating) (EC 2.3.1.41), encoded by SFK272_RS07835 and SFK272_RS07815.
- 4-methyl-3-oxo-hexanoyl-ACP + H+ + NADPH <-> 4-methyl-3-hydroxy-hexanoyl-ACP + NADP+ in the cytosol. 4-methyl-3-oxo-hexanoyl-ACPNADP+ oxidoreductase (EC 1.1.1.100), encoded by SFK272_RS00675 or SFK272_RS07825.
- 4-methyl-3-hydroxy-hexanoyl-ACP -> 4-methyl-trans-hex-2-enoyl-ACP + H2O in the cytosol. 4-methyl-3-hydroxy-hexanoyl-ACP hydro-lyase (EC 4.2.1.59), no gene assigned.
- 4-methyl-trans-hex-2-enoyl-ACP + H+ + NADH -> 4-methyl-hexanoyl-ACP + NAD+ in the cytosol. 4-methyl-trans-hex-2-enoyl-ACPNAD+ oxidoreductase (A-specific) (EC 1.3.1.9), encoded by SFK272_RS09205.
- 4-methyl-hexanoyl-ACP + H+ + Malonyl-[acyl-carrier protein] -> 6-methyl-3-oxo-octanoyl-ACP + acyl carrier protein + CO2 in the cytosol. 4-methyl-hexanoyl-ACPmalonyl-[acyl-carrier-protein] C-acyltransferase (decarboxylating) (EC 2.3.1.41), encoded by SFK272_RS07815 and SFK272_RS07835.
- 6-methyl-3-oxo-octanoyl-ACP + H+ + NADPH <-> 6-methyl-3-hydroxy-octanoyl-ACP + NADP+ in the cytosol. 6-methyl-3-oxo-octanoyl-ACPNADP+ oxidoreductase (EC 1.1.1.100), encoded by SFK272_RS00675 or SFK272_RS07825.
- 6-methyl-3-hydroxy-octanoyl-ACP -> 6-methyl-trans-oct-2-enoyl-ACP + H2O in the cytosol. 6-methyl-3-hydroxy-octanoyl-ACP hydro-lyase (EC 4.2.1.59), no gene assigned.
- 6-methyl-trans-oct-2-enoyl-ACP + H+ + NADH -> 6-methyl-octanoyl-ACP + NAD+ in the cytosol. 6-methyl-trans-oct-2-enoyl-ACPNAD+ oxidoreductase (A-specific) (EC 1.3.1.9), encoded by SFK272_RS09205.
- 6-methyl-octanoyl-ACP + H+ + Malonyl-[acyl-carrier protein] -> 8-methyl-3-oxo-decanoyl-ACP + acyl carrier protein + CO2 in the cytosol. 6-methyl-octanoyl-ACPmalonyl-[acyl-carrier-protein] C-acyltransferase (decarboxylating) (EC 2.3.1.41), encoded by SFK272_RS07835 and SFK272_RS07815.
- 8-methyl-3-oxo-decanoyl-ACP + H+ + NADPH <-> 8-methyl-3-hydroxy-decanoyl-ACP + NADP+ in the cytosol. 8-methyl-3-oxo-decanoyl-ACPNADP+ oxidoreductase (EC 1.1.1.100), encoded by SFK272_RS07825 or SFK272_RS00675.
- 8-methyl-3-hydroxy-decanoyl-ACP -> 8-methyl-trans-dec-2-enoyl-ACP + H2O in the cytosol. 8-methyl-3-hydroxy-decanoyl-ACP hydro-lyase (EC 4.2.1.59), no gene assigned.
- 8-methyl-trans-dec-2-enoyl-ACP + H+ + NADH -> 8-methyl-decanoyl-ACP + NAD+ in the cytosol. 8-methyl-trans-dec-2-enoyl-ACPNAD+ oxidoreductase (A-specific) (EC 1.3.1.9), encoded by SFK272_RS09205.
- 8-methyl-decanoyl-ACP + H+ + Malonyl-[acyl-carrier protein] -> 10-methyl-3-oxo-dodecanoyl-ACP + acyl carrier protein + CO2 in the cytosol. 8-methyl-decanoyl-ACPmalonyl-[acyl-carrier-protein] C-acyltransferase (decarboxylating) (EC 2.3.1.41), encoded by SFK272_RS07815 and SFK272_RS07835.
- 10-methyl-3-oxo-dodecanoyl-ACP + H+ + NADPH <-> 10-methyl-3-hydroxy-dodecanoyl-ACP + NADP+ in the cytosol. 10-methyl-3-oxo-dodecanoyl-ACPNADP+ oxidoreductase (EC 1.1.1.100), encoded by SFK272_RS00675 or SFK272_RS07825.
- 10-methyl-3-hydroxy-dodecanoyl-ACP -> 10-methyl-trans-dodec-2-enoyl-ACP + H2O in the cytosol. 10-methyl-3-hydroxy-dodecanoyl-ACP hydro-lyase (EC 4.2.1.59), no gene assigned.
- 10-methyl-trans-dodec-2-enoyl-ACP + H+ + NADH -> 10-methyl-dodecanoyl-ACP + NAD+ in the cytosol. 10-methyl-trans-dodec-2-enoyl-ACPNAD+ oxidoreductase (A-specific) (EC 1.3.1.9), encoded by SFK272_RS09205.
- 4-methyl-pentanoyl-ACP + H+ + Malonyl-[acyl-carrier protein] -> 6-methyl-3-oxo-heptanoyl-ACP + acyl carrier protein + CO2 in the cytosol. 4-methyl-pentanoyl-ACPmalonyl-[acyl-carrier-protein] C-acyltransferase (decarboxylating) (EC 2.3.1.41), encoded by SFK272_RS07835 and SFK272_RS07815.
- 6-methyl-3-oxo-heptanoyl-ACP + H+ + NADPH <-> 6-methyl-3-hydroxy-heptanoyl-ACP + NADP+ in the cytosol. 6-methyl-3-oxo-heptanoyl-ACPNADP+ oxidoreductase (EC 1.1.1.100), encoded by SFK272_RS00675 or SFK272_RS07825.
- Butyryl-ACP (n-C4:0ACP) + H+ + Malonyl-[acyl-carrier protein] -> 3-Oxohexanoyl-[acyl-carrier protein] + acyl carrier protein + CO2 in the cytosol. 3-oxoacyl-[acyl-carrier-protein] synthase (n-C6:0) (EC 2.3.1.41), encoded by (SFK272_RS07815 and SFK272_RS07835) or SFK272_RS15055.
- 3-Oxohexanoyl-[acyl-carrier protein] + H+ + NADPH <-> (R)-3-Hydroxyhexanoyl-[acyl-carrier protein] + NADP+ in the cytosol. 3-oxoacyl-[acyl-carrier-protein] reductase (n-C6:0) (EC 1.1.1.100), encoded by SFK272_RS07825 or SFK272_RS00675.
- (R)-3-Hydroxyhexanoyl-[acyl-carrier protein] -> H2O + trans-Hex-2-enoyl-[acyl-carrier protein] in the cytosol. 3-hydroxyacyl-[acyl-carrier-protein] dehydratase (n-C6:0) (EC 4.2.1.59), no gene assigned.
- H+ + NADH + trans-Hex-2-enoyl-[acyl-carrier protein] -> Hexanoyl-ACP (n-C6:0ACP) + NAD+ in the cytosol. enoyl-[acyl-carrier-protein] reductase (NADH) (n-C6:0) (EC 1.3.1.9), encoded by SFK272_RS09205.
- H+ + Hexanoyl-ACP (n-C6:0ACP) + Malonyl-[acyl-carrier protein] -> 3-Oxooctanoyl-[acyl-carrier protein] + acyl carrier protein + CO2 in the cytosol. 3-oxoacyl-[acyl-carrier-protein] synthase (n-C8:0) (EC 2.3.1.41), encoded by (SFK272_RS07815 and SFK272_RS07835) or SFK272_RS15055.
- 3-Oxooctanoyl-[acyl-carrier protein] + H+ + NADPH <-> (R)-3-Hydroxyoctanoyl-[acyl-carrier protein] + NADP+ in the cytosol. 3-oxoacyl-[acyl-carrier-protein] reductase (n-C8:0) (EC 1.1.1.100), encoded by SFK272_RS07825 or SFK272_RS00675.
- (R)-3-Hydroxyoctanoyl-[acyl-carrier protein] -> H2O + trans-Oct-2-enoyl-[acyl-carrier protein] in the cytosol. 3-hydroxyacyl-[acyl-carrier-protein] dehydratase (n-C8:0) (EC 4.2.1.59), no gene assigned.
- H+ + NADH + trans-Oct-2-enoyl-[acyl-carrier protein] -> NAD+ + Octanoyl-ACP (n-C8:0ACP) in the cytosol. enoyl-[acyl-carrier-protein] reductase (NADH) (n-C8:0) (EC 1.3.1.9), encoded by SFK272_RS09205.
- 6-methyl-heptanoyl-ACP + H+ + Malonyl-[acyl-carrier protein] -> 8-methyl-3-oxo-nonanoyl-ACP + acyl carrier protein + CO2 in the cytosol. 6-methyl-heptanoyl-ACPmalonyl-[acyl-carrier-protein] C-acyltransferase (decarboxylating) (EC 2.3.1.41), encoded by SFK272_RS07815 and SFK272_RS07835.
- 8-methyl-3-oxo-nonanoyl-ACP + H+ + NADPH <-> 8-methyl-3-hydroxy-nonanoyl-ACP + NADP+ in the cytosol. 8-methyl-3-oxo-nonanoyl-ACPNADP+ oxidoreductase (EC 1.1.1.100), encoded by SFK272_RS07825 or SFK272_RS00675.
- 8-methyl-nonanoyl-ACP + H+ + Malonyl-[acyl-carrier protein] -> 10-methyl-3-oxo-undecanoyl-ACP + acyl carrier protein + CO2 in the cytosol. 8-methyl-nonanoyl-ACPmalonyl-[acyl-carrier-protein] C-acyltransferase (decarboxylating) (EC 2.3.1.41), encoded by SFK272_RS07815 and SFK272_RS07835.
- 10-methyl-3-oxo-undecanoyl-ACP + H+ + NADPH <-> 10-methyl-3-hydroxy-undecanoyl-ACP + NADP+ in the cytosol. 10-methyl-3-oxo-undecanoyl-ACPNADP+ oxidoreductase (EC 1.1.1.100), encoded by SFK272_RS07825 or SFK272_RS00675.
- Acetyl-ACP + H+ + Malonyl-[acyl-carrier protein] -> acyl carrier protein + Acetoacetyl-ACP + CO2 in the cytosol. beta-ketoacyl-ACP synthase (EC 2.3.1.41), encoded by (SFK272_RS07815 and SFK272_RS07835) or SFK272_RS15055.
- Acetoacetyl-ACP + H+ + NADPH <-> (3R)-3-Hydroxyacyl-[acyl-carrier protein] + NADP+ in the cytosol. 3-oxoacyl-[acyl-carrier-protein] reductase (n-C4:0) (EC 1.1.1.100), encoded by SFK272_RS00675 or SFK272_RS07825.
- (3R)-3-Hydroxyacyl-[acyl-carrier protein] -> But-2-enoyl-[acyl-carrier protein] + H2O in the cytosol. 3-hydroxyacyl-[acyl-carrier-protein] dehydratase (n-C4:0) (EC 4.2.1.59), no gene assigned.
- But-2-enoyl-[acyl-carrier protein] + H+ + NADH -> Butyryl-ACP (n-C4:0ACP) + NAD+ in the cytosol. enoyl-[acyl-carrier-protein] reductase (NADH) (n-C4:0) (EC 1.3.1.9), encoded by SFK272_RS09205.
- 12-methyl-trans-tridec-2-enoyl-ACP + H+ + NADH -> 12-methyl-tridecanoyl-ACP + NAD+ in the cytosol. 12-methyl-trans-tridec-2-enoyl-ACPNAD+ oxidoreductase (A-specific) (EC 1.3.1.9), encoded by SFK272_RS09205.
- 14-methyl-trans-pentadec-2-enoyl-ACP + H+ + NADH -> 14-methyl-pentadecanoyl-ACP + NAD+ in the cytosol. 14-methyl-trans-pentadec-2-enoyl-ACPNAD+ oxidoreductase (A-specific) (EC 1.3.1.9), encoded by SFK272_RS09205.
- 4-methyl-trans-pent-2-enoyl-ACP + H+ + NADH -> 4-methyl-pentanoyl-ACP + NAD+ in the cytosol. 4-methyl-trans-pent-2-enoyl-ACPNAD+ oxidoreductase (A-specific) (EC 1.3.1.9), encoded by SFK272_RS09205.
- 6-methyl-trans-hept-2-enoyl-ACP + H+ + NADH -> 6-methyl-heptanoyl-ACP + NAD+ in the cytosol. 6-methyl-trans-hept-2-enoyl-ACPNAD+ oxidoreductase (A-specific) (EC 1.3.1.9), encoded by SFK272_RS09205.
- 8-methyl-trans-non-2-enoyl-ACP + H+ + NADH -> 8-methyl-nonanoyl-ACP + NAD+ in the cytosol. 8-methyl-trans-non-2-enoyl-ACPNAD+ oxidoreductase (A-specific) (EC 1.3.1.9), encoded by SFK272_RS09205.
- 2-Methylprop-2-enoyl-CoA + H2O -> (S)-3-Hydroxyisobutyryl-CoA in the cytosol. 3-hydroxyacyl-CoA dehydratase (3-hydroxyisobutyryl-CoA) (EC 4.2.1.17), encoded by SFK272_RS15140.
- 2-methylcrotonoyl-CoA(4-) + H2O <-> (2S,3S)-3-hydroxy-2-methylbutanoyl-CoA(4-) in the cytosol. 2-Methylprop-2-enoyl-CoA (2-Methylbut-2-enoyl-CoA) (EC 4.2.1.17), encoded by SFK272_RS15140.
- (2S,3S)-3-hydroxy-2-methylbutanoyl-CoA(4-) + NAD+ <-> 2-methylacetoacetyl-CoA(4-) + H+ + NADH in the cytosol. 3-hydroxyacyl-CoA dehydrogenase (2-Methylacetoacetyl-CoA) (EC 1.1.1.35), encoded by SFK272_RS15140 and unknown gene.
- ATP + CoA + tetradecanoate (n-C14:0) -> AMP + Diphosphate + Tetradecanoyl-CoA (n-C14:0CoA) in the cytosol. Fatty-Acid- Coenzyme A Ligase (Tetradecanoate) (EC 6.2.1.3), encoded by SFK272_RS10045.
- ATP + CoA + Hexadecanoate (n-C16:0) -> AMP + Palmitoyl-CoA (n-C16:0CoA) + Diphosphate in the cytosol. C160 Fatty Acid Activation (EC 6.2.1.3), encoded by SFK272_RS10045.
- ATP + CoA + Hexadecenoate (n-C16:1) <-> AMP + Hexadecenoyl-CoA (n-C16:1CoA) + Diphosphate in the cytosol. Fatty-Acid- Coenzyme A Ligase (Hexadecenoate), encoded by SFK272_RS10045.
- ATP + CoA + octadecanoate (n-C18:0) -> AMP + Diphosphate + Stearoyl-CoA (n-C18:0CoA) in the cytosol. C180 Fatty Acid Activation (EC 6.2.1.3), encoded by SFK272_RS10045.
- ATP + CoA + octadecenoate (n-C18:1) -> AMP + Octadecenoyl-CoA (n-C18:1CoA) + Diphosphate in the cytosol. C181 Fatty Acid Activation (EC 6.2.1.3), encoded by SFK272_RS10045.
- ATP + CoA + Fatty acid (Anteiso-C15:0) <-> fa4coa,Anteiso-C15:0 CoA Anteisopentadecanoyl-CoA + AMP + Diphosphate in the cytosol. fatty-acid--CoA ligase (ANTEISO15) (EC 6.2.1.3), encoded by SFK272_RS10045.
- ATP + CoA + Fatty acid (Anteiso-C17:0) <-> fa12coa,Anteiso-C17:0 CoA Anteisoheptadecanoyl-CoA + AMP + Diphosphate in the cytosol. fatty-acid--CoA ligase (ANTEISO17) (EC 6.2.1.3), encoded by SFK272_RS10045.
- ATP + CoA + Fatty acid (Iso-C14:0) <-> AMP + fa1coa,Iso-C14:0 CoA Isotetradecanoyl-CoA + Diphosphate in the cytosol. fatty-acid--CoA ligase (ISO14) (EC 6.2.1.3), encoded by SFK272_RS10045.
- ATP + CoA + Fatty acid (Iso-C15:0) <-> AMP + fa3coa,Iso-C15:0 CoA Isopentadecanoyl-CoA + Diphosphate in the cytosol. fatty-acid--CoA ligase (ISO15) (EC 6.2.1.3), encoded by SFK272_RS10045.
- ATP + CoA + Fatty acid (iso-C16:0) <-> AMP + fa6coa,Iso-C16:0 CoA Isohexadecanoyl-CoA + Diphosphate in the cytosol. fatty-acid--CoA ligase (ISO16) (EC 6.2.1.3), encoded by SFK272_RS10045.
- ATP + CoA + Fatty acid (Iso-C17:0) <-> AMP + fa11coa, Iso-C17:0 CoA Isoheptadecanoyl-CoA + Diphosphate in the cytosol. fatty-acid--CoA ligase (ISO17) (EC 6.2.1.3), encoded by SFK272_RS10045.
- Acetoacetyl-CoA + H+ + NADH <-> (S)-3-hydroxybutanoyl-CoA(4-) + NAD+ in the cytosol. 3-hydroxyacyl-CoA dehydrogenase (acetoacetyl-CoA) (EC 1.1.1.35), encoded by unknown gene and SFK272_RS15140.
- (S)-3-hydroxybutanoyl-CoA(4-) <-> crotonoyl-CoA(4-) + H2O in the cytosol. 3-hydroxyacyl-CoA dehydratase (3-hydroxybutanoyl-CoA) (EC 4.2.1.17), encoded by SFK272_RS15140.
- 3-Oxohexanoyl-CoA + H+ + NADH <-> (S)-3-Hydroxyhexanoyl-CoA + NAD+ in the cytosol. 3-hydroxyacyl-CoA dehydrogenase (3-oxohexanoyl-CoA) (EC 1.1.1.35), encoded by SFK272_RS15140 and unknown gene.
- 3-Oxooctanoyl-CoA + H+ + NADH <-> (S)-3-Hydroxyoctanoyl-CoA + NAD+ in the cytosol. 3-hydroxyacyl-CoA dehydrogenase (3-oxooctanoyl-CoA) (EC 1.1.1.35), encoded by unknown gene and SFK272_RS15140.
- (S)-3-Hydroxyoctanoyl-CoA <-> H2O + trans-Oct-2-enoyl-CoA in the cytosol. 3-hydroxyacyl-CoA dehydratase (3-hydroxyoctanoyl-CoA) (EC 4.2.1.17), encoded by SFK272_RS15140.
- 3-Oxodecanoyl-CoA + H+ + NADH <-> (S)-3-Hydroxydecanoyl-CoA + NAD+ in the cytosol. 3-hydroxyacyl-CoA dehydrogenase (3-oxodecanoyl-CoA) (EC 1.1.1.35), encoded by SFK272_RS15140 and unknown gene.
- (S)-3-Hydroxydecanoyl-CoA <-> trans-Dec-2-enoyl-CoA + H2O in the cytosol. 3-hydroxyacyl-CoA dehydratase (3-hydroxydecanoyl-CoA) (EC 4.2.1.17), encoded by SFK272_RS15140.
- 3-Oxododecanoyl-CoA + H+ + NADH <-> (S)-3-Hydroxydodecanoyl-CoA + NAD+ in the cytosol. 3-hydroxyacyl-CoA dehydrogenase (3-oxododecanoyl-CoA) (EC 1.1.1.35), encoded by SFK272_RS15140 and unknown gene.
- (S)-3-Hydroxydodecanoyl-CoA <-> trans-Dodec-2-enoyl-CoA + H2O in the cytosol. 3-hydroxyacyl-CoA dehydratase (3-hydroxydodecanoyl-CoA) (EC 4.2.1.17), encoded by SFK272_RS15140.
- 3-Oxotetradecanoyl-CoA + H+ + NADH <-> (S)-3-Hydroxytetradecanoyl-CoA + NAD+ in the cytosol. 3-hydroxyacyl-CoA dehydrogenase (3-oxotetradecanoyl-CoA) (EC 1.1.1.35), encoded by unknown gene and SFK272_RS15140.
- (S)-3-Hydroxytetradecanoyl-CoA <-> H2O + trans-Tetradec-2-enoyl-CoA in the cytosol. 3-hydroxyacyl-CoA dehydratase (3-hydroxytetradecanoyl-CoA) (EC 4.2.1.17), encoded by SFK272_RS15140.
- 3-oxopalmitoyl-CoA(4-) + H+ + NADH <-> (S)-3-Hydroxyhexadecanoyl-CoA + NAD+ in the cytosol. 3-hydroxyacyl-CoA dehydrogenase (3-oxohexadecanoyl-CoA) (EC 1.1.1.35), encoded by SFK272_RS15140 and unknown gene.
- (S)-3-Hydroxyhexadecanoyl-CoA <-> H2O + trans-Hexadec-2-enoyl-CoA in the cytosol. 3-hydroxyacyl-CoA dehydratase (3-hydroxyhexadecanoyl-CoA) (EC 4.2.1.17), encoded by SFK272_RS15140.
- (3S)-3-Hydroxyadipyl-CoA + NAD+ -> H+ + NADH + 3-Oxoadipyl-CoA in the cytosol. 3-hydroxyadipyl-CoA dehydrogenase (NADH) (EC 1.1.1.35), encoded by unknown gene and SFK272_RS15140.

Genes: SFK272_RS07825, SFK272_RS00675, SFK272_RS07835, SFK272_RS07815, SFK272_RS15055, SFK272_RS09205, SFK272_RS15140, SFK272_RS10045

Subsystem: Fatty acid synthesis